A KEGG organism pathway
Organism: Synechococcus sp. NB0720_010 (Prokaryotes > Bacteria > Cyanobacteriota > Synechococcus)
Projected from a reference pathway through KEGG orthologs, so not all of it need apply to this organism.
Only part of this genome's gene assignments is listed here.

[Genes]
- LY254_05440: polyribonucleotide nucleotidyltransferase [K00962; EC 2.7.7.8]
- ruvC (LY254_04465): crossover junction endodeoxyribonuclease RuvC [K01159; EC 3.1.21.10]
- dnaB (LY254_09095): replicative DNA helicase [K02314; EC 5.6.2.3]
- dnaG (LY254_01055): DNA primase [K02316; EC 2.7.7.101]
- polA (LY254_11895): DNA polymerase I [K02335; EC 2.7.7.7]
- dnaN (LY254_07860): DNA polymerase III subunit beta [K02338; EC 2.7.7.7]
- holA (LY254_07885): DNA polymerase III subunit delta [K02340; EC 2.7.7.7]
- ruvB (LY254_08110): holliday junction DNA helicase RuvB [K03551; EC 5.6.2.4]
- recA (LY254_06280): recombination protein RecA [K03553]
- recD (LY254_03855): exodeoxyribonuclease V alpha subunit [K03581; EC 3.1.11.5]
- recO (LY254_11230): DNA repair protein RecO (recombination protein O) [K03584]
- recF (LY254_06350): DNA replication and repair protein RecF [K03629]
- recN (LY254_07840): DNA repair protein RecN (Recombination protein N) [K03631]
- recG (LY254_01290): ATP-dependent DNA helicase RecG [K03655; EC 5.6.2.4]
- priA (LY254_00520): primosomal protein N' (replication factor Y) (superfamily II helicase) [K04066; EC 5.6.2.4]
- recJ (LY254_02730): single-stranded-DNA-specific exonuclease [K07462; EC 3.1.-.-]

This pathway is Homologous recombination - Synechococcus sp. NB0720_010.
KEGG pathway syno03440
Class: Genetic Information Processing > Replication and repair
